Propanoate metabolism in Escherichia coli P0301867 4
Subsystem of AGORA2 Escherichia coli P0301867 4, a genome-scale metabolic model of Escherichia coli P0301867 4, version 2.01. It holds 11 reactions and 15 genes.

1. Acetoacetyl Coenzyme A:Acetate Coa-Transferase (AACOAT), EC 6.2.1.16
   Acetoacetate + ATP + CoA => Acetoacetyl-CoA + AMP + Diphosphate  (cytosol)
   Genes: (ECP03018674_RS11810 or ECP03018674_RS18265) and unknown gene

2. Methylmalonyl-CoA mutase (MMM2r), EC 5.4.99.2
   Succinyl-CoA <=> (R)-methylmalonyl-CoA(5-)  (cytosol)
   Genes: ECP03018674_RS17540

3. 2-Oxobutanoate formate lyase (OBTFL), EC 2.3.1.54
   2-Oxobutanoate + CoA => Formate + Propanoyl-CoA  (cytosol)
   Genes: (ECP03018674_RS06345 or ECP03018674_RS18980 or ECP03018674_RS23780 or ECP03018674_RS07180) or ECP03018674_RS18980

4. 2-Methylcitrate Synthase (MCITS), EC 2.3.3.5
   H2O + Oxaloacetate + Propanoyl-CoA => 2-methylcitrate(3-) + CoA + H+  (cytosol)
   Genes: ECP03018674_RS03970

5. 2-methylcitrate dehydratase (MCITD), EC 4.2.1.79
   2-methylcitrate(3-) => (Z)-but-2-ene-1,2,3-tricarboxylate + H2O  (cytosol)
   Genes: ECP03018674_RS03975

6. 2-methylisocitrate dehydratase (MICITD), EC 4.2.1.99
   (Z)-but-2-ene-1,2,3-tricarboxylate + H2O => (2S,3R)-3-hydroxybutane-1,2,3-tricarboxylate  (cytosol)

7. methylisocitrate lyase (MCITL2), EC 4.1.3.30
   (2S,3R)-3-hydroxybutane-1,2,3-tricarboxylate <=> Pyruvate + Succinate  (cytosol)
   Genes: ECP03018674_RS03965

8. Phosphate acetyltransferase (PTA2), EC 2.3.1.8
   phosphate + Propanoyl-CoA => CoA + Propanoyl phosphate  (cytosol)
   Genes: ECP03018674_RS14460

9. Propionate kinase (PPAKr), EC 2.7.2.1
   ADP + Propanoyl phosphate <=> ATP + Propionate  (cytosol)
   Genes: (ECP03018674_RS18985 or ECP03018674_RS14455) or ECP03018674_RS18985

10. Acetate Coenzyme A Ligase (ADP-Forming) (ACCOAL), EC 6.2.1.13
   ATP + CoA + Propionate => ADP + phosphate + Propanoyl-CoA  (cytosol)
   Genes: ECP03018674_RS24390 and ECP03018674_RS03980

11. Acetyl Coenzyme A Synthase (Propionate) (ACS2), EC 6.2.1.17
   ATP + CoA + Propionate => AMP + Propanoyl-CoA + Diphosphate  (cytosol)
   Genes: ECP03018674_RS03980